Intracellular source/sink in Pseudomonas aeruginosa PAO1
Subsystem of pair5_40-250REF (csiro/PLUM), a genome-scale metabolic model of Pseudomonas aeruginosa PAO1. It holds 4 reactions.
The model file names no subsystems; reactions are grouped by the subsystem or pathway that their identifiers have in BiGG, VMH, KEGG or MetaCyc, so a group may be only a fragment of its pathway.

Boundary reactions, cytosol, leaves the system: L-Serine; Phosphatidylethanolamine (homo sapiens, C18:1, C18:1); ADPribose 2'-phosphate; L-Isoleucine.